Valine, leucine and isoleucine biosynthesis in Helicobacter pylori XZ274
Subsystem of 1127122.3 (emmamglass/PATHGENN), a genome-scale metabolic model of Helicobacter pylori XZ274. It holds 5 reactions and 1 gene.
The model file names no subsystems; reactions are grouped by the subsystem or pathway that their identifiers have in BiGG, VMH, KEGG or MetaCyc, so a group may be only a fragment of its pathway.
The model names genes by KEGG entries, such as hey:MWE_0411. These are probably homologs, not this organism's own genes.

- (2S)-2-hydroxy-2-methyl-3-oxobutanoate + NADPH + H+ <-> (2R)-2,3-dihydroxy-3-methylbutanoate + NADP in the cytosol. (R)-2,3-Dihydroxy-3-methylbutanoate:NADP+ oxidoreductase (isomerizing) (EC 1.1.1.86), encoded by hey:MWE_0411.
- (2S)-2-hydroxy-2-methyl-3-oxobutanoate <-> 2-Oxo-3-hydroxyisovalerate in the cytosol. (S)-2-Acetolactate methylmutase (EC 1.1.1.86, 5.4.99.3), encoded by hey:MWE_0411.
- NADP + 2,3-Dihydroxy-isovalerate <-> NADPH + H+ + 2-Oxo-3-hydroxyisovalerate in the cytosol. (R)-2,3-Dihydroxy-3-methylbutanoate:NADP+ oxidoreductase (EC 1.1.1.86), encoded by hey:MWE_0411.
- 2-Aceto-2-hydroxybutanoate <-> (R)-3-Hydroxy-3-methyl-2-oxopentanoate in the cytosol. (S)-2-Aceto-2-hydroxybutanoate:NADP+ oxidoreductase (isomerizing) (EC 1.1.1.86, 5.4.99.3), encoded by hey:MWE_0411.
- 2,3-Dihydroxy-3-methylvalerate + NADP <-> NADPH + H+ + (R)-3-Hydroxy-3-methyl-2-oxopentanoate in the cytosol. (R)-2,3-Dihydroxy-3-methylpentanoate:NADP+ oxidoreductase (EC 1.1.1.86), encoded by hey:MWE_0411.